Escherichia_45 (cgj-tang/MAMBO_MCMC_run): Galactose metabolism
Organism: Escherichia coli O55:H7 str. CB9615
12 reactions and 11 genes.
The model file names no subsystems; reactions are grouped by the subsystem or pathway that their identifiers have in BiGG, VMH, KEGG or MetaCyc, so a group may be only a fragment of its pathway.

1. UDPglucose 4-epimerase, EC 5.1.3.2
   UDP-glucose ⇌ UDP-galactose  (cytosol_0)
   Genes: fig|701177.3.peg.915

2. UTP alpha D galactose 1 phosphate uridylyltransferase, EC 2.7.7.10
   UTP + D-Galactose 1-phosphate ⇌ PPi + UDP-galactose  (cytosol_0)
   Genes: fig|701177.3.peg.914

3. D-Galactose 6-phosphate ketol-isomerase, EC 5.3.1.26
   6-Phospho-D-galactose ⇌ D-Tagatose 6-phosphate  (cytosol_0)
   Genes: fig|701177.3.peg.67

4. ATP:D-tagatose-6-phosphate 1-phosphotransferase, EC 2.7.1.11, 2.7.1.144, 2.7.1.56
   ATP + D-Tagatose 6-phosphate ⇌ ADP + H+ + D-Tagatose 1,6-biphosphate  (cytosol_0)
   Genes: ((fig|701177.3.peg.2732) and unknown gene) or (fig|701177.3.peg.4729) or (fig|701177.3.peg.913)

5. D tagatose 1 6 bisphosphate D glyceraldehyde 3 phosphate lyase glycerone phosphate forming, EC 4.1.2.40
   D-Tagatose 1,6-biphosphate ⇌ Glycerone-phosphate + Glyceraldehyde3-phosphate  (cytosol_0)
   Genes: (fig|701177.3.peg.4227) or (fig|701177.3.peg.3878)

6. 2 dehydro 3 deoxy D galactonate 6 phosphate D glyceraldehyde 3 phosphate lyase pyruvate forming, EC 4.1.2.21, 4.1.2.55
   2-Dehydro-3-deoxy-D-galactonate 6-phosphate ⇌ Pyruvate + Glyceraldehyde3-phosphate  (cytosol_0)
   Genes: fig|701177.3.peg.3795

7. Galactitol-1-phosphate:NAD oxidoreductase, EC 1.1.1.-, 1.1.1.251
   NAD + Galactitol 1-phosphate ⇌ NADH + H+ + D-Tagatose 6-phosphate  (cytosol_0)
   Genes: (fig|701177.3.peg.2641) or (fig|701177.3.peg.2641)

8. a-galactosidase (stachyose), EC 3.2.1.22
   H2O + Stachyose → Galactose + Melitose  (cytosol_0)
   Genes: fig|701177.3.peg.4951

9. melibiose galactohydrolase, EC 3.2.1.22
   H2O + Melibiose ⇌ D-Glucose + Galactose  (cytosol_0)
   Genes: fig|701177.3.peg.4951

10. ATP:D-galactose 1-phosphotransferase, EC 2.7.1.6
   ATP + Galactose ⇌ ADP + H+ + D-Galactose 1-phosphate  (cytosol_0)
   Genes: fig|701177.3.peg.913

11. Raffinose galactohydrolase, EC 3.2.1.22
   H2O + Melitose → Sucrose + Galactose  (cytosol_0)
   Genes: fig|701177.3.peg.4951

12. rxn03838, EC 3.2.1.22
   H2O + Manninotriose → Galactose + Melibiose  (cytosol_0)
   Genes: fig|701177.3.peg.4951

Genes: fig|701177.3.peg.2732, fig|701177.3.peg.4729, fig|701177.3.peg.913, fig|701177.3.peg.915, fig|701177.3.peg.4227, fig|701177.3.peg.3878, fig|701177.3.peg.67, fig|701177.3.peg.4951, fig|701177.3.peg.2641, fig|701177.3.peg.914, fig|701177.3.peg.3795